One subsystem of 378_genome (pavan-kumar-s/community_modelling), a genome-scale metabolic model of an organism or community that the file does not name: 37 reactions and 16 genes.

- 2-Phospho-D-glycerate <=> H2O + Phosphoenolpyruvate in the cytosol. 2-phospho-D-glycerate hydro-lyase (phosphoenolpyruvate-forming) (EC 4.2.1.11), encoded by NODE_1_2431451_2430183 or NODE_3_724807_723554.
- H+ + ADP + Phosphoenolpyruvate => Pyruvate + ATP in the cytosol. ATP:pyruvate 2-O-phosphotransferase (EC 2.7.1.40), encoded by NODE_3_862429_861008.
- H+ + Phosphoenolpyruvate + GDP => Pyruvate + GTP in the cytosol. GTP:pyruvate 2-O-phosphotransferase (EC 2.7.1.40), encoded by NODE_3_862429_861008.
- H+ + Phosphoenolpyruvate + CDP => Pyruvate + CTP in the cytosol. CTP:pyruvate 2-O-phosphotransferase (EC 2.7.1.40), encoded by NODE_3_862429_861008.
- CTP + D-fructose-6-phosphate => H+ + CDP + D-fructose-1,6-bisphosphate in the cytosol. CTP:D-fructose-6-phosphate 1-phosphotransferase (EC 2.7.1.11), encoded by NODE_2_537455_536445 or NODE_2_38647_37733 or NODE_3_300168_299251.
- D-fructose-1,6-bisphosphate <=> Glycerone-phosphate + Glyceraldehyde3-phosphate in the cytosol. D-fructose-1,6-bisphosphate D-glyceraldehyde-3-phosphate-lyase (glycerone-phosphate-forming) (EC 4.1.2.13, 4.1.2.7), encoded by NODE_1_1330671_1331717 or NODE_2_41565_40525.
- Glyceraldehyde3-phosphate <=> Glycerone-phosphate in the cytosol. D-glyceraldehyde-3-phosphate aldose-ketose-isomerase (EC 5.3.1.1), encoded by NODE_2_358980_358228.
- Sedoheptulose 1,7-bisphosphate <=> Glycerone-phosphate + D-Erythrose4-phosphate in the cytosol. Sedoheptulose 1,7-bisphosphate D-glyceraldehyde-3-phosphate-lyase (EC 4.1.2.13, 4.1.2.7), encoded by NODE_1_1330671_1331717 or NODE_2_41565_40525.
- D-fructose-1-phosphate <=> Glycerone-phosphate + D-Glyceraldehyde in the cytosol. D-Fructose 1-phosphate D-glyceraldehyde-3-phosphate-lyase (EC 4.1.2.13, 4.1.2.7), encoded by NODE_1_1330671_1331717 or NODE_2_41565_40525.
- 1,6-di-O-phosphonato-beta-D-fructofuranose <=> Glycerone-phosphate + Glyceraldehyde3-phosphate in the cytosol. beta-D-fructose-1,6-bisphosphate D-glyceraldehyde-3-phosphate-lyase (glycerone-phosphate-forming) (EC 4.1.2.13, 4.1.2.7), encoded by NODE_1_1330671_1331717 or NODE_2_41565_40525.
- H2O + NADP + Glyceraldehyde3-phosphate => 2 H+ + NADPH + 3-Phosphoglycerate in the cytosol. D-glyceraldehyde 3-phosphate:NADP+ oxidoreductase (EC 1.2.1.9), encoded by NODE_1_2214882_2216348.
- ATP + 3-Phosphoglycerate <=> ADP + 1,3-Bisphospho-D-glycerate in the cytosol. ATP:3-phospho-D-glycerate 1-phosphotransferase (EC 2.7.2.3), encoded by NODE_1_413066_411816.
- Phosphate + NAD + Glyceraldehyde3-phosphate <=> H+ + NADH + 1,3-Bisphospho-D-glycerate in the cytosol. D-Glyceraldehyde-3-phosphate:NAD+ oxidoreductase(phosphorylating) (EC 1.2.1.12), encoded by NODE_4_138122_137148.
- 2-Phospho-D-glycerate <=> 3-Phosphoglycerate in the cytosol. 2-Phospho-D-glycerate 2,3-phosphomutase (EC 5.4.2.12), encoded by NODE_1_314539_313796 or NODE_2_301962_300442 or NODE_2_40508_39765.
- CTP + Sedoheptulose7-phosphate => H+ + CDP + Sedoheptulose 1,7-bisphosphate in the cytosol. CTP:Sedoheptulose 7-phosphate 1-phosphotransferase (EC 2.7.1.11), encoded by NODE_2_537455_536445 or NODE_2_38647_37733 or NODE_3_300168_299251.
- CTP + D-Tagatose 6-phosphate => H+ + CDP + D-Tagatose 1,6-biphosphate in the cytosol. CTP:D-Tagatose 6-phosphate 1-phosphotransferase (EC 2.7.1.11), encoded by NODE_2_537455_536445 or NODE_2_38647_37733 or NODE_3_300168_299251.
- CTP + 6-O-phosphonato-beta-D-fructofuranose => H+ + CDP + 1,6-di-O-phosphonato-beta-D-fructofuranose in the cytosol. CTP:D-fructose-6-phosphate 1-phosphotransferase (EC 2.7.1.11), encoded by NODE_2_537455_536445 or NODE_2_38647_37733 or NODE_3_300168_299251.
- H+ + UDP + Phosphoenolpyruvate => Pyruvate + UTP in the cytosol. UTP:pyruvate 2-O-phosphotransferase (EC 2.7.1.40), encoded by NODE_3_862429_861008.
- UTP + D-fructose-6-phosphate => H+ + UDP + D-fructose-1,6-bisphosphate in the cytosol. UTP:D-fructose-6-phosphate 1-phosphotransferase (EC 2.7.1.11), encoded by NODE_2_537455_536445 or NODE_2_38647_37733 or NODE_3_300168_299251.
- UTP + Sedoheptulose7-phosphate => H+ + UDP + Sedoheptulose 1,7-bisphosphate in the cytosol. UTP:Sedoheptulose 7-phosphate 1-phosphotransferase (EC 2.7.1.11), encoded by NODE_2_537455_536445 or NODE_2_38647_37733 or NODE_3_300168_299251.
- UTP + D-Tagatose 6-phosphate => H+ + UDP + D-Tagatose 1,6-biphosphate in the cytosol. UTP:D-Tagatose 6-phosphate 1-phosphotransferase (EC 2.7.1.11), encoded by NODE_2_537455_536445 or NODE_2_38647_37733 or NODE_3_300168_299251.
- UTP + 6-O-phosphonato-beta-D-fructofuranose => H+ + UDP + 1,6-di-O-phosphonato-beta-D-fructofuranose in the cytosol. UTP:D-fructose-6-phosphate 1-phosphotransferase (EC 2.7.1.11), encoded by NODE_2_537455_536445 or NODE_2_38647_37733 or NODE_3_300168_299251.
- H+ + Phosphoenolpyruvate + IDP => Pyruvate + ITP in the cytosol. ITP:pyruvate 2-O-phosphotransferase (EC 2.7.1.40), encoded by NODE_3_862429_861008.
- ITP + D-fructose-6-phosphate => H+ + IDP + D-fructose-1,6-bisphosphate in the cytosol. ITP:D-fructose-6-phosphate 1-phosphotransferase (EC 2.7.1.11), encoded by NODE_2_537455_536445 or NODE_2_38647_37733 or NODE_3_300168_299251.
- ITP + Sedoheptulose7-phosphate => H+ + IDP + Sedoheptulose 1,7-bisphosphate in the cytosol. ITP:Sedoheptulose 7-phosphate 1-phosphotransferase (EC 2.7.1.11), encoded by NODE_2_537455_536445 or NODE_2_38647_37733 or NODE_3_300168_299251.
- ITP + D-Tagatose 6-phosphate => H+ + IDP + D-Tagatose 1,6-biphosphate in the cytosol. ITP:D-Tagatose 6-phosphate 1-phosphotransferase (EC 2.7.1.11), encoded by NODE_2_537455_536445 or NODE_2_38647_37733 or NODE_3_300168_299251.
- ITP + 6-O-phosphonato-beta-D-fructofuranose => H+ + IDP + 1,6-di-O-phosphonato-beta-D-fructofuranose in the cytosol. ITP:D-fructose-6-phosphate 1-phosphotransferase (EC 2.7.1.11), encoded by NODE_2_537455_536445 or NODE_2_38647_37733 or NODE_3_300168_299251.
- H+ + Phosphoenolpyruvate + dADP => Pyruvate + dATP in the cytosol. dATP:pyruvate 2-O-phosphotransferase (EC 2.7.1.40), encoded by NODE_3_862429_861008.
- H+ + Phosphoenolpyruvate + dGDP => Pyruvate + dGTP in the cytosol. dGTP:pyruvate 2-O-phosphotransferase (EC 2.7.1.40), encoded by NODE_3_862429_861008.
- H+ + Phosphoenolpyruvate + NDP => Pyruvate + NTP in the cytosol. NTP:pyruvate O2-phosphotransferase (EC 2.7.1.40), encoded by NODE_3_862429_861008.
- ATP + D-fructose-6-phosphate => H+ + ADP + D-fructose-1,6-bisphosphate in the cytosol. ATP:D-fructose-6-phosphate 1-phosphotransferase (EC 2.7.1.11), encoded by NODE_2_537455_536445 or NODE_2_38647_37733 or NODE_3_300168_299251.
- PPi + D-fructose-6-phosphate => H+ + Phosphate + D-fructose-1,6-bisphosphate in the cytosol. diphosphate:D-fructose-6-phosphate 1-phosphotransferase (EC 2.7.1.90), encoded by NODE_1_1384724_1383087 or NODE_2_537455_536445.
- ATP + Sedoheptulose7-phosphate => H+ + ADP + Sedoheptulose 1,7-bisphosphate in the cytosol. ATP:Sedoheptulose 7-phosphate 1-phosphotransferase (EC 2.7.1.11), encoded by NODE_2_537455_536445 or NODE_2_38647_37733 or NODE_3_300168_299251.
- ATP + D-Tagatose 6-phosphate => H+ + ADP + D-Tagatose 1,6-biphosphate in the cytosol. ATP:D-tagatose-6-phosphate 1-phosphotransferase (EC 2.7.1.11), encoded by NODE_2_537455_536445 or NODE_2_38647_37733 or NODE_3_300168_299251.
- 3-Phospho-D-erythronate <=> H2O + Phosphoenol-4-deoxy-3-tetrulosonate in the cytosol. 3-Phospho-D-erythronate hydro-lyase (EC 4.2.1.11), encoded by NODE_1_2431451_2430183 or NODE_3_724807_723554.
- PPi + 6-O-phosphonato-beta-D-fructofuranose => H+ + Phosphate + 1,6-di-O-phosphonato-beta-D-fructofuranose in the cytosol. diphosphate:beta-D-fructose-6-phosphate 1-phosphotransferase (EC 2.7.1.90), encoded by NODE_1_1384724_1383087 or NODE_2_537455_536445.
- ATP + 6-O-phosphonato-beta-D-fructofuranose => H+ + ADP + 1,6-di-O-phosphonato-beta-D-fructofuranose in the cytosol. ATP:D-fructose-6-phosphate 1-phosphotransferase (EC 2.7.1.11), encoded by NODE_2_537455_536445 or NODE_2_38647_37733 or NODE_3_300168_299251.

Genes: NODE_3_862429_861008, NODE_1_2431451_2430183, NODE_3_724807_723554, NODE_2_537455_536445, NODE_2_38647_37733, NODE_3_300168_299251, NODE_1_1384724_1383087, NODE_2_358980_358228, NODE_1_2214882_2216348, NODE_4_138122_137148, NODE_1_1330671_1331717, NODE_2_41565_40525, NODE_1_413066_411816, NODE_1_314539_313796, NODE_2_301962_300442, NODE_2_40508_39765

Subsystem: glycolysis IV (plant cytosol)